One subsystem of CG (cumbof/muODE), a genome-scale metabolic model of an organism or community that the file does not name: 10 reactions and 3 genes.

1. Cytidine aminohydrolase, EC 3.5.4.5
   H2O + H+ + Cytidine → NH3 + Uridine  (cytosol)

2. Uridine:phosphate alpha-D-ribosyltransferase, EC 2.4.2.3, 2.4.2.2
   Phosphate + Uridine ⇌ Uracil + Ribose 1-phosphate  (cytosol)
   Genes: CP102272_1_2175

3. deoxyuridine:orthophosphate 2-deoxy-D-ribosyltransferase, EC 2.4.2.3, 2.4.2.2
   Phosphate + Deoxyuridine ⇌ Uracil + deoxyribose-1-phosphate  (cytosol)
   Genes: CP102272_1_3003 or CP102272_1_5099

4. Deoxyguanosine:orthophosphate ribosyltransferase, EC 2.4.2.1
   Phosphate + Deoxyguanosine ⇌ Guanine + deoxyribose-1-phosphate  (cytosol)
   Genes: CP102272_1_3003 or CP102272_1_5099

5. Deoxyinosine:orthophosphate ribosyltransferase, EC 2.4.2.1
   Phosphate + Deoxyinosine ⇌ HYXN + deoxyribose-1-phosphate  (cytosol)
   Genes: CP102272_1_3003 or CP102272_1_5099

6. Cytidine:orthophosphate alpha-D-ribosyltransferase, EC 2.4.2.3, 2.4.2.2
   Phosphate + Cytidine ⇌ Ribose 1-phosphate + Cytosine  (cytosol)
   Genes: CP102272_1_2175

7. 5-fluorouridine:phosphate alpha-D-ribosyltransferase, EC 2.4.2.3, 2.4.2.2
   Ribose 1-phosphate + 5-FU ⇌ Phosphate + 5-Fluorouridine  (cytosol)
   Genes: CP102272_1_2175

8. Pyrimidine-nucleoside:orthophosphate alpha-D-ribosyltransferase, EC 2.4.2.3, 2.4.2.2
   Phosphate + N-D-Ribosylpyrimidine → H+ + Ribose 1-phosphate + Pyrimidine  (cytosol)
   Genes: CP102272_1_2175

9. Deoxycytidine aminohydrolase, EC 3.5.4.5
   H2O + H+ + Deoxycytidine → NH3 + Deoxyuridine  (cytosol)

10. 5'-deoxy-5-fluorocytidine aminohydrolase, EC 3.5.4.5
   H2O + H+ + 5'-Deoxy-5-fluorocytidine → NH3 + Doxifluridine  (cytosol)

Genes: CP102272_1_2175, CP102272_1_3003, CP102272_1_5099

Subsystem: pyrimidine deoxyribonucleosides degradation